Styrene degradation - Staphylococcus aureus subsp. aureus MW2 (CA-MRSA)
KEGG pathway sam00643
Organism: Staphylococcus aureus subsp. aureus MW2 (CA-MRSA) (Prokaryotes > Bacteria > Bacilli > Staphylococcus)
Projected from a reference pathway through KEGG orthologs, so not all of it need apply to this organism.
Class: Metabolism > Xenobiotics biodegradation and metabolism

Reactions:
Lactoyl-CoA => (S)-Lactate. Lactoyl-CoA + Acetate <=> (S)-Lactate + Acetyl-CoA (R05508, EC 2.8.3.1). Catalysed by propionate CoA-transferase: MW0211.
3-Vinylcatechol => 2-Hydroxy-6-oxoocta-2,4,7-trienoate. 3-Vinylcatechol + Oxygen <=> 2-Hydroxy-6-oxoocta-2,4,7-trienoate (R05404, EC 1.13.11.2). Catalysed by catechol 2,3-dioxygenase: MW1077, MW2442.
